One subsystem of 1287308.0 (lanl/friendlyNets), a genome-scale metabolic model of Mesorhizobium sp. LSHC440B00: 4 reactions and 3 genes.
The model file names no subsystems; reactions are grouped by the subsystem or pathway that their identifiers have in BiGG, VMH, KEGG or MetaCyc, so a group may be only a fragment of its pathway.

- Pimeloyl-CoA + L-Alanine + H+ -> CoA + CO2 + 8-Amino-7-oxononanoate in the cytosol. 6-Carboxyhexanoyl-CoA:L-alanine C-carboxyhexanoyltransferase (decarboxylating) (EC 2.3.1.47), encoded by ESX29423.1.
- 8-Amino-7-oxononanoate + S-Adenosyl-L-methionine <-> 7-8-Diaminononanoate + S-Adenosyl-4-methylthio-2-oxobutanoate in the cytosol. S-Adenosyl-L-methionine:8-amino-7-oxononanoate aminotransferase (EC 2.6.1.62), encoded by ESX29425.1.
- ATP + CO2 + 7-8-Diaminononanoate -> Dethiobiotin + ADP + Phosphate + 3 H+ in the cytosol. 7,8-Diaminononanoate:carbon-dioxide cyclo-ligase (EC 6.3.3.3), encoded by ESX29424.1.
- 7-Hydroxy-7-oxoheptanoyl-[acyl-carrier protein] + L-Alanine + H+ -> CO2 + 8-Amino-7-oxononanoate + ACP in the cytosol. RXN-11484 (EC 2.3.1.47), encoded by ESX29423.1.

Genes: ESX29425.1, ESX29424.1, ESX29423.1

Subsystem: Biotin metabolism